One subsystem of Path2Models BMID000000142109, a genome-scale metabolic model of Bordetella pertussis (strain ATCC 9797 / DSM 5571 / NCTC 10739 / 18323): 5 reactions and 6 genes.
The model assigns no subsystems; reactions are grouped by the KEGG pathway of their KEGG reaction, so a group may be only a fragment of its pathway. Arrows are two-way because the pipeline did not curate directions.

1. 1D-myo-Inositol 3-phosphate phosphohydrolase, EC 3.1.3.25
   H2O + 1D-myo-inositol 3-phosphate(2-) <-> myo-inositol + phosphate  (intracellular)
   Genes: BN118_0901 or BN118_3039
   KEGG R01187

2. dTDP-6-deoxy-L-talose:NADP+ 4-oxidoreductase, EC 1.1.1.133, 1.1.1.134
   H(+) + dTDP-4-dehydro-6-deoxy-L-mannose(2-) + NADPH <-> NADP(+) + dTDP-6-deoxy-beta-L-mannose  (intracellular)
   Genes: BN118_0180
   KEGG R02776, R02777

3. dTDP-4-dehydro-6-deoxy-D-glucose 3,5-epimerase, EC 5.1.3.13
   dTDP-4-dehydro-6-deoxy-L-mannose(2-) <-> dTDP-4-dehydro-6-deoxy-alpha-D-glucose  (intracellular)
   Genes: BN118_0179
   KEGG R06514

4. dTDPglucose 4,6-hydro-lyase, EC 4.2.1.46
   H2O + dTDP-4-dehydro-6-deoxy-alpha-D-glucose <-> dTDP-alpha-D-glucose  (intracellular)
   Genes: BN118_0181
   KEGG R06513

5. alpha-D-Glucose 1-phosphate 1,6-phosphomutase, EC 5.4.2.2, 5.4.2.5
   beta-D-glucose 6-phosphate(2-) <-> alpha-D-glucose 1-phosphate(2-)  (intracellular)
   Genes: BN118_2806
   KEGG R08639

Genes: BN118_0901, BN118_3039, BN118_0180, BN118_0179, BN118_0181, BN118_2806

Subsystem: Streptomycin biosynthesis